Reactions with no subsystem in Staphylococcus epidermidis NIH051668
Subsystem of AGORA2 Staphylococcus epidermidis NIH051668, a genome-scale metabolic model of Staphylococcus epidermidis NIH051668, version 2.01. It holds 17 reactions and 27 genes.

- ADP [cytosol] + 4 H+ [extracellular space] + phosphate [cytosol] => ATP [cytosol] + H2O [cytosol] + 3 H+ [cytosol]. ATP synthase (four protons for one ATP) (EC 3.6.3.14), encoded by HMPREF1386_RS00765 and (WP_001829924.1 or HMPREF1386_RS00775) and HMPREF1386_RS00770 and unknown genes and HMPREF1386_RS00760 and unknown gene and HMPREF1386_RS00755.
- 2 H+ [cytosol] + 0.5 O2 [cytosol] + Ubiquinol-8 [cytosol] => H2O [cytosol] + 2 H+ [extracellular space] + Ubiquinone-8 [cytosol]. cytochrome oxidase bd (ubiquinol-8: 2 protons) (EC 1.10.3.14), encoded by 1155131.3.482.peg or 1155131.3.483_19.peg.
- 2 Fe2+ + H+ + NAD+ <=> 2 Fe3+ + NADH in the cytosol. Fe2 NAD oxidoreductase, encoded by HMPREF1386_RS00590.
- 0.0079397 10-Formyltetrahydrofolate + 0.0079397 2-Demethylmenaquinone 8 + 0.0079397 5-Methyltetrahydrofolate + 0.0079397 acyl carrier protein + 0.0018061 Peptidoglycan polymer (n subunits) + 0.0079397 Adenosylcobalamin + 0.0018061 Anteisoheptadecanoyllipoteichoic acid (n=24), linked, unsubstituted + 0.0018061 Anteisoheptadecanoyllipoteichoic acid (n=24), linked, N-acetyl-D-glucosamine + 0.0018061 Anteisoheptadecanoyllipoteichoic acid (n=24), linked, D-alanine substituted + 0.0018061 Anteisoheptadecanoyllipoteichoic acid (n=24), linked, glucose substituted + 0.26756 L-alanine + 0.0079397 S-Adenosyl-L-methionine + 0.1934 L-arginine + 0.14833 L-asparagine + 0.14833 L-aspartate + 41.2914 ATP + 0.0079397 calcium(2+) + 0.0079397 Chloride + 0.0085871 cardiolipin (tetraoctadecanoyl, n-C18:0) + 0.0085871 cardiolipin (14-methyl-hexadecanoyl, anteiso-C17) + 0.0085871 cardiolipin (15-methyl-hexadecanoyl, iso-C17) + 0.0079397 CoA + 0.0079397 Co2+ + 0.026124 CTP + 0.0079397 Cu2+ + 0.056954 L-cysteine + 0.018331 dATP + 0.0085473 dCTP + 0.0085473 dGTP + DNA replication + 0.018331 dTTP + 0.0079397 FAD + 0.0079397 Fe2+ + 0.0079397 Fe3+ + 0.261 L-glutamine + 0.261 L-glutamate + 0.40933 Glycine + 0.0018061 glycerol teichoic acid (n=45), linked, unsubstituted + 0.0018061 glycerol teichoic acid (n=45), linked, D-ala substituted + 0.0018061 glycerol teichoic acid (n=45), linked, glucose substituted + 0.0079397 Reduced glutathione + 0.042403 GTP + 41.257 H+ + 0.081948 L-histidine + 0.0018061 Isoheptadecanoyllipoteichoic acid (n=24), linked, unsubstituted + 0.0018061 Isoheptadecanoyllipoteichoic acid (n=24), linked, N-acetyl-D-glucosamine + 0.0018061 Isoheptadecanoyllipoteichoic acid (n=24), linked, D-alanine substituted + 0.0018061 Isoheptadecanoyllipoteichoic acid (n=24), linked, glucose substituted + 0.27043 L-isoleucine + 0.0079397 potassium + 0.34746 L-leucine + 0.3237 L-lysine + 0.1135 L-methionine + 0.0079397 magnesium + 0.0079397 Mn2+ + 0.0079397 Menaquinone 8 + 0.0079397 NAD+ + 0.0079397 NADP+ + 0.0085871 phosphatidylethanolamine (dioctadecanoyl, n-C18:0) + 0.0085871 Phosphatidylethanolamine (14-methyl-hexadecanoyl, anteiso-C17) + 0.0085871 Phosphatidylethanolamine (15-methyl-hexadecanoyl, iso-C17) + 0.0085871 Phosphatidylglycerol (dioctadecanoyl, n-C18:0) + 0.0085871 Phosphatidylglycerol (14-methyl-hexadecanoyl, anteiso-C17) + 0.0085871 Phosphatidylglycerol (15-methyl-hexadecanoyl, iso-C17) + 0.17619 L-phenylalanine + 0.0079397 Protoheme + 0.16103 L-proline + Protein biosynthesis + 0.0079397 Putrescine + 0.0079397 Pyridoxal 5-phosphate + 0.0079397 Ubiquinone-8 + 0.0079397 Riboflavin + RNA transcription + 0.21675 L-serine + 0.0079397 Siroheme + 0.0079397 sulfate + 0.0079397 Spermidine + 0.0018061 Stearoyllipoteichoic acid (n=24), linked, unsubstituted + 0.0018061 Stearoyllipoteichoic acid (n=24), linked, N-acetyl-D-glucosamine + 0.0018061 Stearoyllipoteichoic acid (n=24), linked, D-alanine substituted + 0.0018061 Stearoyllipoteichoic acid (n=24), linked, glucose substituted + 0.0018061 minor teichoic acid (acetylgalactosamine glucose phosphate, n=30) + 0.0079397 5,6,7,8-Tetrahydrofolate + 0.0079397 Thiamine diphosphate + 0.18684 L-threonine + 0.054496 L-tryptophan + 0.11104 L-tyrosine + 0.0018061 Undecaprenyl diphosphate + 0.028225 UTP + 0.30772 L-valine + 0.0079397 Zinc => 0.0072242 Peptidoglycan polymer (n-1 subunits) + 41.257 ADP + 0.0079397 apoprotein + Produced biomass + 0.0079397 Cobinamide + 0.0079397 5,6-Dimethylbenzimidazole + 45.354 H2O + 41.2491 phosphate + 0.1849 Diphosphate in the cytosol. bio1, no gene assigned.
- H+ + NADH + Riboflavin => NAD+ + Reduced riboflavin in the cytosol. flavin reductase (NAD) (EC 1.5.1.36, 1.5.1.41), encoded by HMPREF1386_RS10430.
- Hydrogen [cytosol] + 2 H+ [cytosol] + Ubiquinone-8 [cytosol] => 2 H+ [extracellular space] + Ubiquinol-8 [cytosol]. hydrogenase (ubiquinone-8: 2 protons) (EC 1.12.99.6), encoded by unknown genes and (HMPREF1386_RS10315 or EQW00_RS08715) and unknown genes.
- H+ + NADH + Ubiquinone-8 => NAD+ + Ubiquinol-8 in the cytosol. NADH dehydrogenase (ubiquinone-8 ) (EC 1.6.5.3), encoded by (EQW00_RS09475 or EQW00_RS09460 or HMPREF1386_RS11005 or HMPREF1386_RS10990) or HMPREF1386_RS02355.
- 4.5 H+ [cytosol] + NADH [cytosol] + Ubiquinone-8 [cytosol] => 3.5 H+ [extracellular space] + NAD+ [cytosol] + Ubiquinol-8 [cytosol]. NADH dehydrogenase (ubiquinone-8 & 3.5 protons) (EC 1.6.5.3), encoded by HMPREF1386_RS04545.
- 2-Demethylmenaquinone 8 [cytosol] + 3.8 H+ [cytosol] + NADH [cytosol] => 2-Demethylmenaquinol 8 [cytosol] + 2.8 H+ [extracellular space] + NAD+ [cytosol]. NADH dehydrogenase (demethylmenaquinone-8 & 2.8 protons) (EC 1.6.5.3), encoded by HMPREF1386_RS04545.
- 2-Demethylmenaquinone 8 + H+ + NADH => 2-Demethylmenaquinol 8 + NAD+ in the cytosol. NADH dehydrogenase (demethylmenaquinone-8 & 0 protons) (EC 1.6.5.3), encoded by (EQW00_RS09475 or HMPREF1386_RS10990 or HMPREF1386_RS11005 or EQW00_RS09460) or HMPREF1386_RS02355.
- 2 H+ [cytosol] + Nitrate [cytosol] + Ubiquinol-8 [cytosol] => H2O [cytosol] + 2 H+ [extracellular space] + Nitrite [cytosol] + Ubiquinone-8 [cytosol]. Nitrate reductase (Ubiquinol-8) (EC 1.7.99.4), encoded by 1155131.3.1490_3.peg or 1155131.3.1491_4.peg or 1155131.3.1492_2.peg or 1155131.3.1493_1.peg.
- Glycerol 3-phosphate + Chinone <=> Dihydroxyacetone phosphate + Hydroquinone in the cytosol. sn-glycerol 3-phosphate:quinone oxidoreductase, encoded by WP_002484620.1.
- 4 H+ [cytosol] + Menaquinol 8 [cytosol] + 0.5 O2 [cytosol] => H2O [cytosol] + 4 H+ [extracellular space] + Menaquinone 8 [cytosol]. Cytochrome oxidase, proton pump (Menaquinol) (EC 1.10.3.12), encoded by 1155131.3.454_10.peg or 1155131.3.455_9.peg or 1155131.3.456_11.peg or 1155131.3.457_12.peg.
- H+ + Menaquinone 8 + NADH => Menaquinol 8 + NAD+ in the cytosol. NADH dehydrogenase (menaquinone-8 & 0 protons) (EC 1.6.5.3), encoded by (HMPREF1386_RS11005 or EQW00_RS09460 or HMPREF1386_RS10990 or EQW00_RS09475) or HMPREF1386_RS02355.
- 2 H+ [cytosol] + Menaquinol 8 [cytosol] + 0.5 O2 [cytosol] => H2O [cytosol] + 2 H+ [extracellular space] + Menaquinone 8 [cytosol]. cytochrome oxidase bd (menaquinol-8: 2 protons) (EC 1.10.3.12), encoded by 1155131.3.482.peg or 1155131.3.483_19.peg.
- 3 H+ [cytosol] + Menaquinone 8 [cytosol] + NADH [cytosol] => 2 H+ [extracellular space] + Menaquinol 8 [cytosol] + NAD+ [cytosol]. NADH dehydrogenase (menaquinone-8 & 2 protons) (EC 1.6.5.3), encoded by HMPREF1386_RS04545.
- 2 H+ [cytosol] + Menaquinol 8 [cytosol] + Nitrate [cytosol] => H2O [cytosol] + 2 H+ [extracellular space] + Menaquinone 8 [cytosol] + Nitrite [cytosol]. Nitrate reductase (Menaquinol-8) (EC 1.7.99.4), encoded by 1155131.3.1490_3.peg or 1155131.3.1491_4.peg or 1155131.3.1492_2.peg or 1155131.3.1493_1.peg.